Arginine and Proline metabolism in Caenorhabditis elegans
Subsystem of mergedModel (LewisLabUCSD/celegans_reconciliation), a genome-scale metabolic model of Caenorhabditis elegans. It holds 3 reactions and 1 gene.

1. D-4-Hydroxy-2-oxoglutarate glyoxylate-lyase
   4-Hydroxy-2-oxoglutarate <-> Pyruvate + Glyoxylate  (cytosol)
   Genes: unknown gene
   Note: GENE_LIST:
Equation: [c] : 4h2oglt = glx + pyr

2. L-Arginine amidinohydrolase
   H2O + L-Arginine -> Ornithine + Urea  (cytosol)
   Genes: argn-1
   Note: GENE_LIST: T21F4.1
Equation: [c] : arg-L + h2o = orn + urea

3. D-4-Hydroxy-2-oxoglutarate glyoxylate-lyase
   4-Hydroxy-2-oxoglutarate <-> Pyruvate + Glyoxylate  (mitochondrion)
   Genes: unknown gene
   Note: GENE_LIST:
Equation: [m] : 4h2oglt = glx + pyr